Thiamine metabolism in Bartonella bacilliformis (strain ATCC 35685 / KC583)
Subsystem of Path2Models BMID000000140316, a genome-scale metabolic model of Bartonella bacilliformis (strain ATCC 35685 / KC583). It holds 13 reactions and 13 genes.
The model assigns no subsystems; reactions are grouped by the KEGG pathway of their KEGG reaction, so a group may be only a fragment of its pathway. Arrows are two-way because the pipeline did not curate directions.

1. ATP:thiamine-diphosphate phosphotransferase (MNXR55955_i), EC 2.7.4.15, 2.7.6.2
   Thiamin triphosphate + ADP <=> ATP + Thiamine diphosphate  (intracellular)
   Genes: BARBAKC583_RS00635
   KEGG R00616

2. ATP:thiamine diphosphotransferase (MNXR59170_i), EC 2.7.6.2
   H(+) + AMP + Thiamine diphosphate <=> ATP + Thiamine  (intracellular)
   Genes: BARBAKC583_RS00635
   KEGG R00619

3. Thiamin-triphosphate phosphohydrolase (MNXR55944_i), EC 3.6.1.28
   Thiamin triphosphate + H2O <=> H(+) + Thiamine diphosphate + phosphate  (intracellular)
   Genes: BARBAKC583_RS00635
   KEGG R00618

4. ATP:thiamin-phosphate phosphotransferase (MNXR55959_i), EC 2.7.4.16
   ATP + thiamine(1+) monophosphate(2-) <=> ADP + Thiamine diphosphate  (intracellular)
   KEGG R00617

5. glycine oxidase (MNXR17317_i), EC 1.4.3.19
   2-iminoacetate <=> glycine  (intracellular)
   Genes: BARBAKC583_RS02145
   KEGG R07463

6. L-cysteine:[ThiI] sulfurtransferase (MNXR48815_i), EC 2.8.1.7
   L-cysteine zwitterion + [Enzyme]-cysteine <=> L-alanine zwitterion + [Enzyme]-S-sulfanylcysteine  (intracellular)
   Genes: BARBAKC583_RS03950 or BARBAKC583_RS03970
   KEGG R07460

7. ATP:4-amino-2-methyl-5-phosphomethylpyrimidine phosphotransferase (MNXR55840_i), EC 2.7.4.7
   2-Methyl-4-amino-5-hydroxymethylpyrimidine diphosphate + ADP <=> ATP + 4-amino-2-methyl-5-phosphonatomethylpyrimidine(2-)  (intracellular)
   Genes: BARBAKC583_RS02125 or MetaCyc_GHRY_441_MONOMER
   KEGG R04509

8. ATP:4-amino-5-hydroxymethyl-2-methylpyrimidine 5-phosphotransferase (MNXR2985_i), EC 2.7.1.49
   H(+) + ADP + 4-amino-2-methyl-5-phosphonatomethylpyrimidine(2-) <=> ATP + 4-amino-5-hydroxymethyl-2-methylpyrimidine  (intracellular)
   Genes: BARBAKC583_RS02125 or MetaCyc_GHRY_441_MONOMER
   KEGG R03471

9. R03472 (MNXR15334_i)
   4-amino-5-hydroxymethyl-2-methylpyrimidine <=> 5-amino-1-(5-phosphonato-D-ribosyl)imidazol-3-ium  (intracellular)
   Genes: thiC
   KEGG R03472

10. 2-methyl-4-amino-5-hydroxymethylpyrimidine-diphosphate:4-methyl-5-(2-phosphoethyl)-thiazole 2-methyl-4-aminopyridine-5-methenyltransferase (MNXR55960_i), EC 2.5.1.3
   H(+) + 2-Methyl-4-amino-5-hydroxymethylpyrimidine diphosphate + 4-methyl-5-(2-phosphonatooxyethyl)thiazole(2-) <=> diphosphate(3-) + thiamine(1+) monophosphate(2-)  (intracellular)
   Genes: BARBAKC583_RS00765 or BARBAKC583_RS02130 or MetaCyc_GHRY_155_MONOMER or MetaCyc_GHRY_442_MONOMER
   KEGG R03223

11. 1-Deoxy-D-xylulose-5-phosphate pyruvate-lyase (carboxylating) (MNXR1819_i), EC 2.2.1.7
   H(+) + pyruvate + D-glyceraldehyde 3-phosphate <=> CO(2) + 1-deoxy-D-xylulose 5-phosphate(2-)  (intracellular)
   Genes: dxs or MetaCyc_GHRY_400_MONOMER
   KEGG R05636

12. 2-(2-carboxy-4-methylthiazol-5-yl)ethyl phosphate isomerase (MNXR19154_i), EC 5.3.99.10
   2-(2-carboxy-4-methylthiazol-5-yl)ethyl phosphate <=> (R,Z)- 2-(2-carboxy-4-methylthiazol-5(2H)-ylidene)ethyl phosphate  (intracellular)
   Genes: MetaCyc_GHRY_442_MONOMER
   KEGG R09977

13. ATP:4-methyl-5-(2-hydroxyethyl)-thiazole 2-phosphotransferase (MNXR2946_i), EC 2.7.1.50
   H(+) + ADP + 4-methyl-5-(2-phosphonatooxyethyl)thiazole(2-) <=> ATP + 5-(2-hydroxyethyl)-4-methylthiazole  (intracellular)
   Genes: MetaCyc_GHRY_442_MONOMER
   KEGG R04448

Genes: BARBAKC583_RS00635, BARBAKC583_RS02145, BARBAKC583_RS03950, BARBAKC583_RS03970, thiC, BARBAKC583_RS02125, MetaCyc_GHRY_441_MONOMER, BARBAKC583_RS00765, BARBAKC583_RS02130, MetaCyc_GHRY_155_MONOMER, MetaCyc_GHRY_442_MONOMER, dxs, MetaCyc_GHRY_400_MONOMER